Pathway: Degradation of aromatic compounds - Staphylococcus lugdunensis HKU09-01
KEGG pathway slg01220
Organism: Staphylococcus lugdunensis HKU09-01 (Prokaryotes > Bacteria > Bacilli > Staphylococcus)
The steps and any description are KEGG's general ones. This genome's genes are matched to them by orthology.
Class: Pathway map

Reactions:
Catechol => 2-Hydroxymuconate semialdehyde. Catechol + Oxygen <=> 2-Hydroxymuconate semialdehyde (R00816, EC 1.13.11.2). Catalysed by catechol 2,3-dioxygenase: SLGD_00480, SLGD_01709.
2-Hydroxymuconate <=> gamma-Oxalocrotonate (R03966, EC 5.3.2.6). Catalysed by 4-oxalocrotonate tautomerase: SLGD_01537.
2-Hydroxy-2,4-pentadienoate => 4-Hydroxy-2-oxopentanoate. 2-Hydroxy-2,4-pentadienoate + H2O <=> 4-Hydroxy-2-oxopentanoate (R02601, EC 4.2.1.80). Catalysed by 2-keto-4-pentenoate hydratase: SLGD_02480.
4-Methylcatechol => 2-Hydroxy-5-methyl-cis,cis-muconic semialdehyde. 4-Methylcatechol + Oxygen <=> 2-Hydroxy-5-methyl-cis,cis-muconic semialdehyde (R05295, EC 1.13.11.2). Catalysed by catechol 2,3-dioxygenase: SLGD_00480, SLGD_01709.
2-Hydroxy-5-methyl-cis,cis-muconate <=> 2-Oxo-5-methyl-cis-muconate (R05389, EC 5.3.2.6). Catalysed by 4-oxalocrotonate tautomerase: SLGD_01537.
2,3-Dihydroxytoluene => 2-Hydroxy-6-keto-2,4-heptadienoate. 2,3-Dihydroxytoluene + Oxygen <=> 2-Hydroxy-6-keto-2,4-heptadienoate (R04089, EC 1.13.11.2). Catalysed by catechol 2,3-dioxygenase: SLGD_00480, SLGD_01709.
3-Vinylcatechol => 2-Hydroxy-6-oxoocta-2,4,7-trienoate. 3-Vinylcatechol + Oxygen <=> 2-Hydroxy-6-oxoocta-2,4,7-trienoate (R05404, EC 1.13.11.2). Catalysed by catechol 2,3-dioxygenase: SLGD_00480, SLGD_01709.
1-Hydroxymethylnaphthalene => 1-Naphthaldehyde. 1-Hydroxymethylnaphthalene + NAD+ <=> 1-Naphthaldehyde + NADH + H+ (R06917, EC 1.1.1.1). Catalysed by alcohol dehydrogenase, propanol-preferring: SLGD_02225.
(2-Naphthyl)methanol => 2-Naphthaldehyde. (2-Naphthyl)methanol + NAD+ <=> 2-Naphthaldehyde + NADH + H+ (R06927, EC 1.1.1.1). Catalysed by alcohol dehydrogenase, propanol-preferring: SLGD_02225.
